NP_bin_53_pep (JianfengLiu1/Biohydrogen_GEMs_iMeta): Purine and Pyrimidine Biosynthesis
Organism: an organism or community that the file does not name
21 reactions and 18 genes.
The model file names no subsystems; reactions are grouped by the subsystem or pathway that their identifiers have in BiGG, VMH, KEGG or MetaCyc, so a group may be only a fragment of its pathway.

1. Adenylosuccinate synthase, EC 6.3.4.4
   L-Aspartate + GTP + IMP => N6-(1,2-Dicarboxyethyl)-AMP + GDP + 2 H+ + Phosphate  (cytosol)
   Genes: NP_bin_53_GM001440

2. Adenylsuccinate lyase, EC 4.3.2.2
   N6-(1,2-Dicarboxyethyl)-AMP <=> AMP + Fumarate  (cytosol)
   Genes: NP_bin_53_GM001452

3. Adenylosuccinate lyase, EC 4.3.2.2
   (S)-2-[5-Amino-1-(5-phospho-D-ribosyl)imidazole-4-carboxamido]succinate <=> 5-Amino-1-(5-Phospho-D-ribosyl)imidazole-4-carboxamide + Fumarate  (cytosol)
   Genes: NP_bin_53_GM001452

4. Phosphoribosylaminoimidazolecarboxamide formyltransferase, EC 2.1.2.3
   10-Formyltetrahydrofolate + 5-Amino-1-(5-Phospho-D-ribosyl)imidazole-4-carboxamide <=> 5-Formamido-1-(5-phospho-D-ribosyl)imidazole-4-carboxamide + 5,6,7,8-Tetrahydrofolate  (cytosol)

5. IMP cyclohydrolase, EC 2.1.2.3, 3.5.4.10
   H2O + IMP <=> 5-Formamido-1-(5-phospho-D-ribosyl)imidazole-4-carboxamide  (cytosol)

6. Phosphoribosylglycinamide formyltransferase, EC 2.1.2.2
   10-Formyltetrahydrofolate + N1-(5-Phospho-D-ribosyl)glycinamide <=> N2-Formyl-N1-(5-phospho-D-ribosyl)glycinamide + H+ + 5,6,7,8-Tetrahydrofolate  (cytosol)
   Genes: NP_bin_53_GM001927

7. Phosphoribosylformylglycinamidine synthase, EC 6.3.5.3
   ATP + N2-Formyl-N1-(5-phospho-D-ribosyl)glycinamide + L-Glutamine + H2O => ADP + 2-(Formamido)-N1-(5-phospho-D-ribosyl)acetamidine + L-Glutamate + 2 H+ + Phosphate  (cytosol)
   Genes: NP_bin_53_GM001395 or (NP_bin_53_GM001104 and NP_bin_53_GM001395)

8. Fumarate dependent DHORD, EC 1.3.98.1
   (S)-Dihydroorotate + Fumarate => Orotate + Succinate  (cytosol)
   Genes: NP_bin_53_GM000942

9. Orotate phosphoribosyltransferase, EC 2.4.2.10
   Orotidine 5'-phosphate + Diphosphate <=> Orotate + 5-Phospho-alpha-D-ribose 1-diphosphate  (cytosol)
   Genes: NP_bin_53_GM001175

10. Glutamine phosphoribosyldiphosphate amidotransferase, EC 2.4.2.14
   L-Glutamine + H2O + 5-Phospho-alpha-D-ribose 1-diphosphate => L-Glutamate + Diphosphate + 5-Phospho-beta-D-ribosylamine  (cytosol)
   Genes: NP_bin_53_GM000701

11. Phosphoribosylglycinamide synthase, EC 6.3.4.13
   ATP + Glycine + 5-Phospho-beta-D-ribosylamine <=> ADP + N1-(5-Phospho-D-ribosyl)glycinamide + H+ + Phosphate  (cytosol)
   Genes: NP_bin_53_GM000648

12. Aspartate carbamoyltransferase, EC 2.1.3.2
   L-Aspartate + Carbamoyl phosphate => N-Carbamoyl-L-aspartate + H+ + Phosphate  (cytosol)
   Genes: NP_bin_53_GM000820 or (NP_bin_53_GM000819 and NP_bin_53_GM000820)

13. Dihydroorotase, EC 3.5.2.3
   (S)-Dihydroorotate + H2O <=> N-Carbamoyl-L-aspartate + H+  (cytosol)
   Genes: NP_bin_53_GM001981

14. CTP synthase (glutamine), EC 6.3.4.2
   ATP + L-Glutamine + H2O + UTP => ADP + CTP + L-Glutamate + 2 H+ + Phosphate  (cytosol)
   Genes: NP_bin_53_GM001298

15. Dihydroorotic acid (menaquinone-8)
   (S)-Dihydroorotate + Menaquinone 8 => Menaquinol 8 + Orotate  (cytosol)
   Genes: NP_bin_53_GM001107 and NP_bin_53_GM001108

16. Dihydoorotic acid dehydrogenase  irreversible, EC 1.3.99.11
   (S)-Dihydroorotate + O2 => Hydrogen peroxide + Orotate  (cytosol)
   Genes: NP_bin_53_GM001107 and NP_bin_53_GM001108

17. GMP synthase, EC 6.3.5.2
   ATP + Ammonium + Xanthosine 5'-phosphate => AMP + GMP + 2 H+ + Diphosphate  (cytosol)
   Genes: NP_bin_53_GM000250

18. Guanylate kinase  GMPdATP, EC 2.7.4.8
   DATP + GMP <=> DADP + GDP  (cytosol)

19. GMP synthase, EC 6.3.5.2
   ATP + L-Glutamine + H2O + Xanthosine 5'-phosphate => AMP + L-Glutamate + GMP + 2 H+ + Diphosphate  (cytosol)
   Genes: NP_bin_53_GM000250

20. Orotidine-5'-phosphate decarboxylase, EC 4.1.1.23
   H+ + Orotidine 5'-phosphate => CO2 + UMP  (cytosol)
   Genes: NP_bin_53_GM000400

21. Phosphoribosylaminoimidazolesuccinocarboxamide synthase, EC 6.3.2.6
   5-amino-1-(5-phospho-D-ribosyl)imidazole-4-carboxylate + L-Aspartate + ATP => (S)-2-[5-Amino-1-(5-phospho-D-ribosyl)imidazole-4-carboxamido]succinate + ADP + H+ + Phosphate  (cytosol)
   Genes: NP_bin_53_GM001093

Genes: NP_bin_53_GM001452, NP_bin_53_GM001440, NP_bin_53_GM000820, NP_bin_53_GM000819, NP_bin_53_GM001298, NP_bin_53_GM001107, NP_bin_53_GM001108, NP_bin_53_GM000942, NP_bin_53_GM001981, NP_bin_53_GM001927, NP_bin_53_GM000701, NP_bin_53_GM000250, NP_bin_53_GM000400, NP_bin_53_GM001175, NP_bin_53_GM000648, NP_bin_53_GM001093, NP_bin_53_GM001395, NP_bin_53_GM001104